One subsystem of AGORA2 Salmonella enterica subsp enterica serovar Heidelberg str 41579, a genome-scale metabolic model of Salmonella enterica subsp enterica serovar Heidelberg str 41579, version 2.01: 16 reactions and 20 genes.

reaction | equation | compartment | EC | gene rule | PMID
ATP:2-deoxy-5-hydroxymethylcytidine-5-diphosphate phosphotransferase | 2-Deoxy-5-hydroxymethylcytidine-5-diphosphate + ATP <=> 2-Deoxy-5-hydroxymethylcytidine-5-triphosphate + ADP | cytosol | - | WP_000963846.1 | -
Cytosine Deaminase | cytosine + H2O + H+ => Ammonium + uracil | cytosol | 3.5.4.1 | WP_001180691.1 or SEEH1579_RS36955 | -
Pyrimidine-Nucleoside Phosphorylase (Uracil) | phosphate + Uridine <=> alpha-D-Ribose 1-phosphate + uracil | cytosol | 2.4.2.2, 2.4.2.3 | SEEH1579_RS37465 or WP_000045169.1 | -
dCTP aminohydrolase (dUMP-forming) | dCTP + 2 H2O => dUMP + Ammonium + Diphosphate | cytosol | - | WP_000553526.1 or SEEH1579_RS29780 | -
5-Nucleotidase (dUMP) | dUMP + H2O => Deoxyuridine + phosphate | cytosol | 3.1.3.5, 3.1.3.89 | (SEEH1579_RS26595 or SEEH1579_RS31090) or SEEH1579_RS47725 | -
Dihydropyrimidinase (5, 6-Dihydrouracil) | 5,6-dihydrouracil + H2O => N-carbamoyl-beta-alaninate + H+ | cytosol | 3.5.2.2 | SEEH1579_RS34300 or SEEH1579_RS41165 | -
Dihydropyrimidinase (Dihydrothymine) | 5,6-dihydrothymine + H2O => 3-Ureidoisobutyrate + H+ | cytosol | 3.5.2.2 | SEEH1579_RS34300 or SEEH1579_RS41165 | -
DUTP Diphosphatase | dUTP + H2O => dUMP + H+ + Diphosphate | cytosol | 3.6.1.-, 3.6.1.23, 3.6.1.9 | (WP_000976078.1 or SEEH1579_RS32270) or (SEEH1579_RS45120 or WP_001281933.1 or WP_001531378.1) | -
5-Methylcytosine aminohydrolase | 5-Methylcytosine + H2O + H+ => Ammonium + Thymine | cytosol | 3.5.4.1 | SEEH1579_RS36955 or WP_001180691.1 | -
Thymidine Phosphorylase | phosphate + Thymidine <=> 2-Deoxy-D-ribose 1-phosphate + Thymine | cytosol | 2.4.2.2, 2.4.2.4 | WP_000477838.1 or SEEH1579_RS46795 | -
5-Nucleotidase (UMP) | H2O + UMP => phosphate + Uridine | cytosol | 3.1.3.5 | SEEH1579_RS31090 or SEEH1579_RS26595 | -
5-Nucleotidase (dCMP) | dCMP + H2O => Deoxycytidine + phosphate | cytosol | 3.1.3.5, 3.1.3.89 | SEEH1579_RS31090 or SEEH1579_RS26595 | -
Deoxycytidine Deaminase | Deoxycytidine + H2O + H+ => Deoxyuridine + Ammonium | cytosol | 3.5.4.5 | (SEEH1579_RS29780 or WP_000553526.1) or SEEH1579_RS26825 | -
5-Nucleotidase (CMP) | CMP + H2O => Cytidine + phosphate | cytosol | 3.1.3.5, 3.1.3.91 | SEEH1579_RS26595 or SEEH1579_RS31090 | -
Cytidine Deaminase | Cytidine + H2O + H+ => Ammonium + Uridine | cytosol | 3.5.4.5 | (SEEH1579_RS29780 or WP_000553526.1) or SEEH1579_RS26825 | -
5-Nucleotidase (dTMP) | dTMP + H2O => phosphate + Thymidine | cytosol | 3.1.3.35, 3.1.3.5, 3.1.3.89 | SEEH1579_RS31090 or SEEH1579_RS26595 | -

Subsystem: Pyrimidine catabolism